# Cardiolipin Biosynthesis CL(20:4(5Z,8Z,11Z,14Z)/14:0/20:2(11Z,14Z)/18:1(9Z)) (SMP0672460)

Organism: Rattus norvegicus
Category: Metabolite Pathway / Metabolic
Propagated by homology from SMP0229261

## Description
Cardiolipin (CL) is an important component of the inner mitochondrial membrane where it constitutes about 20% of the total lipid composition. It is essential for the optimal function of numerous enzymes that are involved in mitochondrial energy metabolism (Wikipedia). Cardiolipin biosynthesis occurs mainly in the mitochondria, but there also exists an alternative synthesis route for CDP-diacylglycerol that takes place in the endoplasmic reticulum. This second route may supplement this pathway. All membrane-localized enzymes are coloured dark green in the image. First, dihydroxyacetone phosphate (or glycerone phosphate) from glycolysis is used by the cytosolic enzyme glycerol-3-phosphate dehydrogenase [NAD(+)] to synthesize sn-glycerol 3-phosphate. Second, the mitochondrial outer membrane enzyme glycerol-3-phosphate acyltransferase esterifies an acyl-group to the sn-1 position of sn-glycerol 3-phosphate to form 1-acyl-sn-glycerol 3-phosphate (lysophosphatidic acid or LPA). Third, the enzyme 1-acyl-sn-glycerol-3-phosphate acyltransferase converts LPA into phosphatidic acid (PA or 1,2-diacyl-sn-glycerol 3-phosphate) by esterifying an acyl-group to the sn-2 position of the glycerol backbone. PA is then transferred to the inner mitochondrial membrane to continue cardiolipin synthesis. Fourth, magnesium-dependent phosphatidate cytidylyltransferase catalyzes the conversion of PA into CDP-diacylglycerol. Fifth, CDP-diacylglycerol--glycerol-3-phosphate 3-phosphatidyltransferase synthesizes phosphatidylglycerophosphate (PGP). Sixth, phosphatidylglycerophosphatase and protein-tyrosine phosphatase dephosphorylates PGP to form phosphatidylglycerol (PG). Last, cardiolipin synthase catalyzes the synthesis of cardiolipin by transferring a phosphatidyl group from a second CDP-diacylglycerol to PG. It requires a divalent metal cation cofactor.

## References
PMID 15057822, PMID 22673903, PMID 15489334, PMID 15632090